AGORA2 Bifidobacterium longum subsp longum 1 6B: Valine, leucine, and isoleucine metabolism
Organism: Bifidobacterium longum subsp longum 1 6B
26 reactions and 18 genes.

- (R)-2,3-Dihydroxy-3-methylbutanoate → 3-methyl-2-oxobutanoate + H2O in the cytosol. dihydroxy-acid dehydratase (2,3-dihydroxy-3-methylbutanoate) (EC 4.2.1.9), encoded by 1161744.3.965.peg. MetaNetX MNXR68691.
- 3-Carboxy-3-hydroxy-4-methylpentanoate + CoA + H+ ⇌ 3-methyl-2-oxobutanoate + Acetyl-CoA + H2O in the cytosol. 3-methyl-2-oxobutanoate synthase (EC 2.3.3.13, 4.1.3.12), encoded by 1161744.3.822.peg. MetaNetX MNXR3135.
- 2-Oxoglutarate + L-valine ⇌ 3-methyl-2-oxobutanoate + L-glutamate in the cytosol. Valine Transaminase (EC 2.6.1.42, 2.6.1.6), encoded by 1161744.3.770_18.peg. KEGG R01214; MetaNetX MNXR96230.
- 2-Oxoglutarate + L-isoleucine ⇌ 3-methyl-2-oxopentanoate + L-glutamate in the cytosol. Isoleucine Transaminase (EC 2.6.1.42), encoded by 1161744.3.770_18.peg. Rhea 24804; KEGG R02199; MetaNetX MNXR96228.
- 3-methyl-2-oxopentanoate + CoA + NAD+ → 2-methylbutanoyl-CoA(4-) + CO2 + NADH in the cytosol. 2-oxoisovalerate dehydrogenase (acylating; 3-methyl-2-oxopentanoate) (EC 1.2.1.25), no gene assigned. MetaNetX MNXR79602.
- 2-Oxoglutarate + L-leucine ⇌ 4-methyl-2-oxopentanoate + L-glutamate in the cytosol. Leucine Transaminase (EC 2.6.1.42, 2.6.1.6, 2.6.1.67), encoded by 1161744.3.770_18.peg. Rhea 18324; KEGG R01090; MetaNetX MNXR96229.
- 4-methyl-2-oxopentanoate + CoA + NAD+ ⇌ CO2 + Isovaleryl-CoA + NADH in the cytosol. 2-oxoisovalerate dehydrogenase (acylating; 4-methyl-2-oxopentaoate) (EC 1.2.1.25), no gene assigned. MetaNetX MNXR3955.
- 2-Oxobutanoate + Acetyl-CoA + H2O + NAD+ → alpha-Ketovalerate + CO2 + CoA + H+ + NADH in the cytosol. Alpha-ketovalerate biosynthesis, no gene assigned.
- alpha-Ketovalerate + NADH + Ammonium → H2O + NAD+ + L-Norvaline in the cytosol. L-norvaline biosynthesis, no gene assigned.
- H+ + L-Norvaline → n-butylamine + CO2 in the cytosol. L-norvaline decarboxylase, no gene assigned.
- 3-hydroxy-2-methylpropanoate + NAD+ → 2-methyl-3-oxopropanoate + H+ + NADH in the cytosol. 3 hydroxyisobutyrate dehydrogenase (EC 1.1.1.31), encoded by HMPREF1313_RS06790 or WP_012471763.1. MetaNetX MNXR2960.
- D-erythro-3-Methylmalate + NAD+ → 2-Oxobutanoate + CO2 + NADH in the cytosol. (2R,3S)-3-methylmalate:NAD+ oxidoreductase, encoded by 1161744.3.318.peg.
- 2-Oxobutanoate + Hydroxy ethyl Thiamin diphosphate ⇌ (S)-2-Aceto-2-hydroxybutanoate + Thiamine diphosphate in the cytosol. (S)-2-Aceto-2-hydroxybutanoate pyruvate-lyase (carboxylating) (EC 2.2.1.6), encoded by 1161744.3.1089_6.peg or 1161744.3.1090_7.peg. MetaNetX MNXR79679.
- (S)-2-Aceto-2-hydroxybutanoate ⇌ (R)-3-Hydroxy-3-methyl-2-oxopentanoate in the cytosol. (S)-2-Aceto-2-hydroxybutanoate isomerase (EC 1.1.1.86, 5.4.99.3), encoded by (HMPREF1313_RS07325 or HMPREF1313_RS07330) or (HMPREF1313_RS07325 or HMPREF1313_RS07330). MetaNetX MNXR76597.
- (R)-2,3-Dihydroxy-3-methylpentanoate + NADP+ ⇌ (R)-3-Hydroxy-3-methyl-2-oxopentanoate + H+ + NADPH in the cytosol. (R)-2,3-Dihydroxy-3-methylpentanoate:NADP+ oxidoreductase (EC 1.1.1.86), encoded by (HMPREF1313_RS07330 or HMPREF1313_RS07325) or (HMPREF1313_RS07325 or HMPREF1313_RS07330). MetaNetX MNXR83171.
- (S)-2-Aceto-2-hydroxybutanoate + H+ + NADPH ⇌ (R)-2,3-Dihydroxy-3-methylpentanoate + NADP+ in the cytosol. ketol-acid reductoisomerase (2-Acetolactate) (EC 1.1.1.86), encoded by 1161744.3.783.peg or 1161744.3.785.peg.
- (R)-2,3-Dihydroxy-3-methylpentanoate → 3-methyl-2-oxopentanoate + H2O in the cytosol. Dihydroxy-acid dehydratase (2,3-dihydroxy-3-methylpentanoate) (EC 4.2.1.9), encoded by 1161744.3.965.peg. MetaNetX MNXR79704.
- H+ + Pyruvate + Thiamine diphosphate → CO2 + Hydroxy ethyl Thiamin diphosphate in the cytosol. pyruvatethiamin diphosphate acetaldehydetransferase (EC 2.2.1.6), encoded by (HMPREF1313_RS05740 or WP_007054813.1) and (WP_007054814.1 or HMPREF1313_RS05745). MetaNetX MNXR73600.
- (S)-2-Acetolactate + Thiamine diphosphate ⇌ Hydroxy ethyl Thiamin diphosphate + Pyruvate in the cytosol. 2-Acetolactate pyruvate-lyase (carboxylating) (EC 2.2.1.6), encoded by 1161744.3.1089_6.peg or 1161744.3.1090_7.peg. MetaNetX MNXR70454.
- 3-Carboxy-2-hydroxy-4-methylpentanoate + NAD+ ⇌ 3-Carboxy-4-methyl-2-oxopentanoate + H+ + NADH in the cytosol. 3-isopropylmalate dehydrogenase (EC 1.1.1.85), encoded by 1161744.3.318.peg. MetaNetX MNXR3132.
- 3-Carboxy-4-methyl-2-oxopentanoate + H+ → 4-methyl-2-oxopentanoate + CO2 in the cytosol. 2-Oxo-4-methyl-3-carboxypentanoate decarboxylation (EC 1.1.1.85), no gene assigned. MetaNetX MNXR3962.
- 3-Carboxy-2-hydroxy-4-methylpentanoate ⇌ 2-Isopropylmaleate + H2O in the cytosol. 3-isopropylmalate dehydratase (EC 4.2.1.33), encoded by 1161744.3.1436_15.peg or 1161744.3.1437_16.peg. MetaNetX MNXR3134.
- 2-Isopropylmaleate + H2O ⇌ 3-Carboxy-3-hydroxy-4-methylpentanoate in the cytosol. 2-isopropylmalate hydratase (EC 4.2.1.33), encoded by 1161744.3.1436_15.peg or 1161744.3.1437_16.peg. MetaNetX MNXR3133.
- (R)-2,3-Dihydroxy-3-methylbutanoate + NADP+ ⇌ (S)-2-Acetolactate + H+ + NADPH in the cytosol. ketol-acid reductoisomerase (2,3-dihydroxy-3-methylbutanoate) (EC 1.1.1.86), encoded by 1161744.3.783.peg or 1161744.3.785.peg. MetaNetX MNXR69294.
- (S)-2-Acetolactate ⇌ 2-Oxo-3-hydroxyisovalerate in the cytosol. (S)-2-Acetolactate isomerase (EC 5.4.99.3, 1.1.1.86), encoded by 1161744.3.783.peg or 1161744.3.785.peg. MetaNetX MNXR74397.
- (R)-2,3-Dihydroxy-3-methylbutanoate + NADP+ ⇌ 2-Oxo-3-hydroxyisovalerate + H+ + NADPH in the cytosol. ketol-acid reductoisomerase (2,3-dihydroxy-3-methylbutanoate) (EC 1.1.1.86), encoded by 1161744.3.783.peg or 1161744.3.785.peg. MetaNetX MNXR74267.

Genes: HMPREF1313_RS07330, HMPREF1313_RS07325, 1161744.3.822.peg, 1161744.3.1089_6.peg, 1161744.3.1090_7.peg, HMPREF1313_RS05740, WP_007054813.1, WP_007054814.1, HMPREF1313_RS05745, 1161744.3.783.peg, 1161744.3.785.peg, 1161744.3.965.peg, HMPREF1313_RS06790, WP_012471763.1, 1161744.3.770_18.peg, 1161744.3.318.peg, 1161744.3.1436_15.peg, 1161744.3.1437_16.peg